One subsystem of M_xanthus_V4_efflux_P_Yeast (BondonMickael/M_xanthus-E_coli-Predation), a genome-scale metabolic model of an organism or community that the file does not name: 24 reactions and 14 genes.
The model file names no subsystems; reactions are grouped by the subsystem or pathway that their identifiers have in BiGG, VMH, KEGG or MetaCyc, so a group may be only a fragment of its pathway.

reaction | equation | compartment | EC | gene rule | PMID
Uroporphyrinogen I carboxy-lyase | 4 H+ + UroporphyrinogenI => 4 CO2 + CoproporphyrinogenI | cytosol | 4.1.1.37 | MXAN_5373 | -
ATP:cob(I)yrinic acid-a,c-diamide Cobeta-adenosyltransferase | ATP + Cob(I)yrinate diamide + 2 H+ => Adenosyl cobyrinate diamide + Triphosphate | cytosol | 2.5.1.17 | MXAN_5941 | -
[c] | 2 Cbi(II) + Reduced-Flavoproteins + 2 ATP + 6 H+ <=> Oxidized-Flavoproteins + 2 Adenosyl cobinamide + 2 Triphosphate | cytosol | 2.5.1.17 | MXAN_5941 | -
rxn04413 | Adenosyl cobinamide + GTP => Adenosyl cobinamide phosphate + GDP + H+ | cytosol | 2.7.1.156 | - | -
Adenosyl cobinamide phosphate guanyltransferase | Adenosyl cobinamide phosphate + GTP => Adenosylcobinamide-GDP + H+ + PPi | cytosol | 2.7.7.62 | - | -
Adenosylcobalamin 5'-phosphate synthase | Adenosylcobinamide-GDP + alpha-Ribazole <=> Calomide + GMP + H+ | cytosol | 2.7.8.26 | - | -
ATP:cob(I)alamin Co-beta-adenosyltransferase | ATP + Cbl + H+ <=> Calomide + Triphosphate | cytosol | 2.5.1.17 | MXAN_5941 | -
5-aminolevulinate hydro-lyase (adding 5-aminolevulinate and cyclizing; porphobilinogen-forming) [c] | 2 5-Aminolevulinate => 2 H2O + H+ + Porphobilinogen | cytosol | 4.2.1.24 | MXAN_4100 | -
porphobilinogen:(4-[2-carboxyethyl]-3-[carboxymethyl]pyrrol-2-yl)methyltransferase (hydrolysing) [c] | H2O + 4 Porphobilinogen => Hydroxymethylbilane + 4 NH3 | cytosol | 2.5.1.61, 4.3.1.8 | MXAN_2656 | -
Hydroxymethylbilane hydro-lyase(cyclizing) | Hydroxymethylbilane <=> H2O + UroporphyrinogenIII | cytosol | 4.2.1.75 | MXAN_2657 | -
Uroporphyrinogen-III carboxy-lyase | 4 H+ + UroporphyrinogenIII => 4 CO2 + CoproporphyrinogenIII | cytosol | 4.1.1.37 | MXAN_5373 | -
coproporphyrinogen-III:S-adenosyl-L-methionine oxidoreductase(decarboxylating) [c] | 2 S-Adenosyl-L-methionine + CoproporphyrinogenIII <=> 2 CO2 + 2 5'-Deoxyadenosine + 2 L-Methionine + ProtoporphyrinogenIX | cytosol | 1.3.99.22, 1.3.98.3 | MXAN_5532 | -
Protoporphyrinogen-IX:oxygen oxidoreductase | 3 O2 + 2 ProtoporphyrinogenIX => 6 H2O + 2 Protoporphyrin | cytosol | 1.3.3.4 | MXAN_1293 | -
protoheme ferro-lyase (protoporphyrin-forming) [c] | Fe2+ + Protoporphyrin <=> 2 H+ + Heme | cytosol | 4.99.1.1 | MXAN_1537 | -
protoheme IX farnesyltransferase [c] | Farnesyldiphosphate + H2O + Heme => H+ + hemeO + PPi | cytosol | 2.5.1.- | MXAN_5318 | -
rxn05121 | hemeO + O2 <=> H2O + hemeA | cytosol | - | MXAN_0602 | -
protoporphyrinogen oxidase [c] | 3 O2 + ProtoporphyrinogenIX => 3 H2O2 + Protoporphyrin | cytosol | 1.3.3.4 | MXAN_1293 | -
Coproporphyrinogen:oxygen oxidoreductase(decarboxylating) | CoproporphyrinogenIII + 2 H+ + O2 => 2 CO2 + 2 H2O + ProtoporphyrinogenIX | cytosol | 1.3.3.3 | MXAN_6762 | -
S-Adenosyl-L-methionine:uroporphyrin-III C-methyltransferase | NAD + Precorrin 2 <=> 2 H+ + NADH + Sirohydrochlorin | cytosol | 1.3.1.76 | MXAN_2339 | -
S-Adenosyl-L-methionine:uroporphyrin-III C-methyltransferase | 2 H+ + Siroheme <=> Fe2+ + Sirohydrochlorin | cytosol | 4.99.1.4 | MXAN_2339 | -
(S)-4-Amino-5-oxopentanoate 4,5-aminomutase | 5-Aminolevulinate <=> L-Glutamate1-semialdehyde | cytosol | 5.4.3.8 | MXAN_0395 | -
ATP:cobinamide Cobeta-adenosyltransferase | ATP + Cobinamide + 2 H+ => Adenosyl cobinamide + Triphosphate | cytosol | 2.5.1.17 | MXAN_5941 | -
Nicotinate-nucleotide:dimethylbenzimidazole phospho-D-ribosyltransferase | Dimethylbenzimidazole + Nicotinate ribonucleotide => alpha-Ribazole 5'-phosphate + H+ + Niacin | cytosol | 2.4.2.21 | - | -
alpha-ribazole 5-phosphate phosphatase | alpha-Ribazole 5'-phosphate + H2O => Phosphate + alpha-Ribazole | cytosol | 3.1.3.73 | MXAN_2572 | -

Subsystem: Porphyrin and chlorophyll metabolism